Biosynthesis of cofactors - Tessaracoccus sp. T2.5-30 (part 2 of 2)
KEGG pathway tez01240
Organism: Tessaracoccus sp. T2.5-30 (Prokaryotes > Bacteria > Actinomycetota > Tessaracoccus)
Derived from the reference map by orthology, which does not show that the pathway is active here.

De novo pyrimidine biosynthesis, glutamine (+ PRPP) => UMP (module M00051, partly present)
3. N-Carbamoyl-L-aspartate => (S)-Dihydroorotate. (S)-Dihydroorotate + H2O <=> N-Carbamoyl-L-aspartate (R01993, EC 3.5.2.3). Catalysed by dihydroorotase: BKM78_03475.
4. (S)-Dihydroorotate => Orotate. (S)-Dihydroorotate + Fumarate <=> Orotate + Succinate (R01867, EC 1.3.98.1). Catalysed by dihydroorotate dehydrogenase (fumarate): BKM78_05110. Alternatively: (S)-Dihydroorotate + Quinone <=> Orotate + Hydroquinone (R01868, EC 1.3.5.2). Catalysed by dihydroorotate dehydrogenase: BKM78_00870.
5. Orotate + 5-Phospho-alpha-D-ribose 1-diphosphate => Orotidine 5'-phosphate. Orotidine 5'-phosphate + Diphosphate <=> Orotate + 5-Phospho-alpha-D-ribose 1-diphosphate (R01870, EC 2.4.2.10). Catalysed by orotate phosphoribosyltransferase: BKM78_05670.
6. Orotidine 5'-phosphate => UMP. Orotidine 5'-phosphate <=> UMP + CO2 (R00965, EC 4.1.1.23). Catalysed by orotidine-5'-phosphate decarboxylase: BKM78_00865.

Menaquinone biosynthesis, chorismate (+ polyprenyl-PP) => menaquinol (module M00116, partly present)
1. Chorismate <=> Isochorismate (R01717, EC 5.4.4.2). Catalysed by menaquinone-specific isochorismate synthase: BKM78_11765.
2. Isochorismate => 2-Succinyl-5-enolpyruvyl-6-hydroxy-3-cyclohexene-1-carboxylate. Isochorismate + 2-Oxoglutarate <=> 2-Succinyl-5-enolpyruvyl-6-hydroxy-3-cyclohexene-1-carboxylate + CO2 (R08165, EC 2.2.1.9). Catalysed by 2-succinyl-5-enolpyruvyl-6-hydroxy-3-cyclohexene-1-carboxylate synthase: BKM78_11735.
3. 2-Succinyl-5-enolpyruvyl-6-hydroxy-3-cyclohexene-1-carboxylate => (1R,6R)-6-Hydroxy-2-succinylcyclohexa-2,4-diene-1-carboxylate. Reaction R08166. No gene is listed for this step.
4. (1R,6R)-6-Hydroxy-2-succinylcyclohexa-2,4-diene-1-carboxylate => 2-Succinylbenzoate. 2-Succinylbenzoate + H2O <=> (1R,6R)-6-Hydroxy-2-succinylcyclohexa-2,4-diene-1-carboxylate (R04031, EC 4.2.1.113). Catalysed by o-succinylbenzoate synthase: BKM78_11730.
5. 2-Succinylbenzoate => 2-Succinylbenzoyl-CoA. ATP + 2-Succinylbenzoate + CoA <=> AMP + Diphosphate + 2-Succinylbenzoyl-CoA (R04030, EC 6.2.1.26). Catalysed by o-succinylbenzoate---CoA ligase: BKM78_11720.
6. 2-Succinylbenzoyl-CoA => 1,4-Dihydroxy-2-naphthoyl-CoA. 2-Succinylbenzoyl-CoA <=> 1,4-Dihydroxy-2-naphthoyl-CoA + H2O (R07263, EC 4.1.3.36). Catalysed by naphthoate synthase: BKM78_06270.
7. 1,4-Dihydroxy-2-naphthoyl-CoA => 1,4-Dihydroxy-2-naphthoate. Reaction R07262. No gene is listed for this step.
8. 1,4-Dihydroxy-2-naphthoate + all-trans-Polyprenyl diphosphate => Demethylmenaquinol. all-trans-Polyprenyl diphosphate + 1,4-Dihydroxy-2-naphthoate <=> Demethylmenaquinol + Diphosphate + CO2 (R10757, EC 2.5.1.74). Catalysed by 1,4-dihydroxy-2-naphthoate polyprenyltransferase: BKM78_11725.
9. Demethylmenaquinol => Menaquinol. Demethylmenaquinol + S-Adenosyl-L-methionine <=> Menaquinol + S-Adenosyl-L-homocysteine (R09736, EC 2.1.1.163). Catalysed by demethylmenaquinone methyltransferase / 2-methoxy-6-polyprenyl-1,4-benzoquinol methylase: BKM78_11745.

Tetrahydrofolate biosynthesis, mediated by ribA and trpF, GTP => THF (module M00840, partly present)
1. GTP => 2,5-Diamino-6-(5-phospho-D-ribosylamino)pyrimidin-4(3H)-one. Reaction R00425 (BKM78_09620), as in step 1 of module M00125.
2. 2,5-Diamino-6-(5-phospho-D-ribosylamino)pyrimidin-4(3H)-one => Dihydroneopterin phosphate. Reaction R11072. No gene is listed for this step.
3. Dihydroneopterin phosphate => 7,8-Dihydroneopterin. Reaction R04621. No gene is listed for this step.
4. 7,8-Dihydroneopterin => 6-(Hydroxymethyl)-7,8-dihydropterin. 7,8-Dihydroneopterin <=> Glycolaldehyde + 6-(Hydroxymethyl)-7,8-dihydropterin (R03504, EC 4.1.2.25). Catalysed by 7,8-dihydroneopterin aldolase/epimerase/oxygenase: BKM78_10830.
5. 6-(Hydroxymethyl)-7,8-dihydropterin => 6-Hydroxymethyl-7,8-dihydropterin diphosphate. ATP + 6-(Hydroxymethyl)-7,8-dihydropterin <=> AMP + 6-Hydroxymethyl-7,8-dihydropterin diphosphate (R03503, EC 2.7.6.3). Catalysed by 2-amino-4-hydroxy-6-hydroxymethyldihydropteridine diphosphokinase: BKM78_10835.
6. From the product of step 4: 6-(Hydroxymethyl)-7,8-dihydropterin => Dihydropteroate. 6-(Hydroxymethyl)-7,8-dihydropterin + 4-Aminobenzoate <=> Dihydropteroate + H2O (R03066, EC 2.5.1.15). Catalysed by dihydropteroate synthase: BKM78_09370, BKM78_10825.
7. From the product of step 5: 6-Hydroxymethyl-7,8-dihydropterin diphosphate => Dihydropteroate. 6-Hydroxymethyl-7,8-dihydropterin diphosphate + 4-Aminobenzoate <=> Diphosphate + Dihydropteroate (R03067, EC 2.5.1.15). Catalysed by dihydropteroate synthase: BKM78_09370, BKM78_10825.
8. Dihydropteroate => Dihydrofolate. ATP + Dihydropteroate + L-Glutamate <=> ADP + Orthophosphate + Dihydrofolate (R02237, EC 6.3.2.12, 6.3.2.17). Catalysed by dihydrofolate synthase / folylpolyglutamate synthase: BKM78_03335.
9. Dihydrofolate <=> Tetrahydrofolate. Tetrahydrofolate + NAD+ <=> Dihydrofolate + NADH + H+ (R00936, EC 1.5.1.3). Catalysed by dihydrofolate reductase: BKM78_03725. Alternatively: Tetrahydrofolate + NADP+ <=> Dihydrofolate + NADPH + H+ (R00939, EC 1.5.1.3). Catalysed by dihydrofolate reductase: BKM78_03725.

Pantothenate biosynthesis, valine/L-aspartate => pantothenate (module M00119, partly present)
1. L-Valine <=> 3-Methyl-2-oxobutanoic acid. L-Valine + 2-Oxoglutarate <=> 3-Methyl-2-oxobutanoic acid + L-Glutamate (R01214, EC 2.6.1.42). Catalysed by branched-chain amino acid aminotransferase: BKM78_08790.
2. 3-Methyl-2-oxobutanoic acid => 2-Dehydropantoate. 5,10-Methylenetetrahydrofolate + 3-Methyl-2-oxobutanoic acid + H2O <=> Tetrahydrofolate + 2-Dehydropantoate (R01226, EC 2.1.2.11). Catalysed by 3-methyl-2-oxobutanoate hydroxymethyltransferase: BKM78_07490.
3. 2-Dehydropantoate => (R)-Pantoate. Reaction R02472. No gene is listed for this step.
4. New starting compound: L-Aspartate => beta-Alanine. L-Aspartate <=> beta-Alanine + CO2 (R00489, EC 4.1.1.11). Catalysed by aspartate 1-decarboxylase: BKM78_07485.
5. (R)-Pantoate + beta-Alanine => Pantothenate. ATP + (R)-Pantoate + beta-Alanine <=> AMP + Diphosphate + Pantothenate (R02473, EC 6.3.2.1). Catalysed by pantoate--beta-alanine ligase: BKM78_07480.

C1-unit interconversion, prokaryotes (module M00140, partly present)
1. Tetrahydrofolate => 5,10-Methylenetetrahydrofolate. 5,10-Methylenetetrahydrofolate + Glycine + H2O <=> Tetrahydrofolate + L-Serine (R00945, EC 2.1.2.1). Catalysed by glycine hydroxymethyltransferase: BKM78_05285.
2. 5,10-Methylenetetrahydrofolate <=> 5,10-Methenyltetrahydrofolate. 5,10-Methylenetetrahydrofolate + NADP+ <=> 5,10-Methenyltetrahydrofolate + NADPH (R01220, EC 1.5.1.5). Catalysed by methylenetetrahydrofolate dehydrogenase (NADP+) / methenyltetrahydrofolate cyclohydrolase: BKM78_04065.
3. 5,10-Methenyltetrahydrofolate <=> 10-Formyltetrahydrofolate. 5,10-Methenyltetrahydrofolate + H2O <=> 10-Formyltetrahydrofolate + H+ (R01655, EC 3.5.4.9). Catalysed by methylenetetrahydrofolate dehydrogenase (NADP+) / methenyltetrahydrofolate cyclohydrolase: BKM78_04065.
4. 10-Formyltetrahydrofolate => Tetrahydrofolate. Reaction R00943. No gene is listed for this step.

Thiamine biosynthesis, archaea, AIR (+ NAD+) => TMP/TPP (module M00896, partly present)
1. Glycine + NAD+ => ADP-5-ethyl-4-methylthiazole-2-carboxylate. Reaction R12026. No gene is listed for this step.
2. ADP-5-ethyl-4-methylthiazole-2-carboxylate => 2-(2-Carboxy-4-methylthiazol-5-yl)ethyl phosphate. Reaction R10711. No gene is listed for this step.
3. New starting compound: Aminoimidazole ribotide => 4-Amino-2-methyl-5-(phosphooxymethyl)pyrimidine. Reaction R03472. No gene is listed for this step.
4. 4-Amino-2-methyl-5-(phosphooxymethyl)pyrimidine => 4-Amino-5-hydroxymethyl-2-methylpyrimidine diphosphate. ATP + 4-Amino-2-methyl-5-(phosphooxymethyl)pyrimidine <=> ADP + 4-Amino-5-hydroxymethyl-2-methylpyrimidine diphosphate (R04509, EC 2.7.4.7). Catalysed by hydroxymethylpyrimidine/phosphomethylpyrimidine kinase: BKM78_06045.
5. 4-Amino-5-hydroxymethyl-2-methylpyrimidine diphosphate + 2-(2-Carboxy-4-methylthiazol-5-yl)ethyl phosphate => Thiamin monophosphate. 4-Amino-5-hydroxymethyl-2-methylpyrimidine diphosphate + 2-(2-Carboxy-4-methylthiazol-5-yl)ethyl phosphate <=> Thiamin monophosphate + Diphosphate + CO2 (R10712, EC 2.5.1.3). Catalysed by thiamine-phosphate pyrophosphorylase: BKM78_06040, BKM78_12825.
6. Thiamin monophosphate => Thiamin diphosphate. ATP + Thiamin monophosphate <=> ADP + Thiamin diphosphate (R00617, EC 2.7.4.16). Catalysed by thiamine-monophosphate kinase: BKM78_01950.

Further reactions
- Malonyl-[acp] methyl ester => 3-Ketoglutaryl-[acp] methyl ester. Malonyl-[acp] methyl ester + Malonyl-[acyl-carrier protein] <=> 3-Ketoglutaryl-[acp] methyl ester + CO2 + Acyl-carrier protein (R10115, EC 2.3.1.179). Catalysed by 3-oxoacyl-[acyl-carrier-protein] synthase II: BKM78_14740.
- 3-Ketoglutaryl-[acp] methyl ester => 3-Hydroxyglutaryl-[acp] methyl ester. 3-Ketoglutaryl-[acp] methyl ester + NADPH + H+ <=> 3-Hydroxyglutaryl-[acp] methyl ester + NADP+ (R10116, EC 1.1.1.100). Catalysed by 3-oxoacyl-[acyl-carrier protein] reductase: BKM78_08770, BKM78_11285, BKM78_13390.
- Glutaryl-[acp] methyl ester => 3-Ketopimeloyl-[acp] methyl ester. Glutaryl-[acp] methyl ester + Malonyl-[acyl-carrier protein] <=> 3-Ketopimeloyl-[acp] methyl ester + CO2 + Acyl-carrier protein (R10119, EC 2.3.1.179). Catalysed by 3-oxoacyl-[acyl-carrier-protein] synthase II: BKM78_14740.
- 3-Ketopimeloyl-[acp] methyl ester => 3-Hydroxypimeloyl-[acp] methyl ester. 3-Ketopimeloyl-[acp] methyl ester + NADPH + H+ <=> 3-Hydroxypimeloyl-[acp] methyl ester + NADP+ (R10120, EC 1.1.1.100). Catalysed by 3-oxoacyl-[acyl-carrier protein] reductase: BKM78_08770, BKM78_11285, BKM78_13390.
- 2-Methoxy-6-all-trans-polyprenyl-1,4-benzoquinol => 5-Methoxy-2-methyl-3-(all-trans-polyprenyl)benzene-1,4-diol. S-Adenosyl-L-methionine + 2-Methoxy-6-all-trans-polyprenyl-1,4-benzoquinol <=> S-Adenosyl-L-homocysteine + 5-Methoxy-2-methyl-3-(all-trans-polyprenyl)benzene-1,4-diol (R09737, EC 2.1.1.201). Catalysed by demethylmenaquinone methyltransferase / 2-methoxy-6-polyprenyl-1,4-benzoquinol methylase: BKM78_11745.
- Coproporphyrinogen III => Coproporphyrin III. Coproporphyrinogen III + 3 Oxygen <=> Coproporphyrin III + 3 Hydrogen peroxide (R04178, EC 1.3.3.15). Catalysed by protoporphyrinogen/coproporphyrinogen III oxidase: BKM78_13695.
- D-Fructose 6-phosphate => D-Mannose 6-phosphate. D-Mannose 6-phosphate <=> D-Fructose 6-phosphate (R00772, EC 5.3.1.8). Catalysed by mannose-6-phosphate isomerase: BKM78_05235.
- D-Glucose 1-phosphate => UDP-glucose. UTP + D-Glucose 1-phosphate <=> Diphosphate + UDP-glucose (R00289, EC 2.7.7.9). Catalysed by UTP--glucose-1-phosphate uridylyltransferase: BKM78_05035.
- UDP-glucose => UDP-glucuronate. UDP-glucose + H2O + 2 NAD+ <=> UDP-glucuronate + 2 NADH + 2 H+ (R00286, EC 1.1.1.22). Catalysed by UDPglucose 6-dehydrogenase: BKM78_10230.
- 2-Oxo-3-hydroxy-4-phosphobutanoate <=> O-Phospho-4-hydroxy-L-threonine. O-Phospho-4-hydroxy-L-threonine + 2-Oxoglutarate <=> 2-Oxo-3-hydroxy-4-phosphobutanoate + L-Glutamate (R05085, EC 2.6.1.52). Catalysed by phosphoserine aminotransferase: BKM78_05160.
- Pyridoxine phosphate => Pyridoxal phosphate. Pyridoxine phosphate + Oxygen <=> Hydrogen peroxide + Pyridoxal phosphate (R00278, EC 1.4.3.5). Catalysed by pyridoxamine 5'-phosphate oxidase: BKM78_05975.
- GTP => (8S)-3',8-Cyclo-7,8-dihydroguanosine 5'-triphosphate. GTP + S-Adenosyl-L-methionine + Reduced acceptor <=> (8S)-3',8-Cyclo-7,8-dihydroguanosine 5'-triphosphate + 5'-Deoxyadenosine + L-Methionine + Acceptor (R09394, EC 4.1.99.22). Catalysed by GTP 3',8-cyclase: BKM78_11475.
- Precursor Z => Molybdopterin. Precursor Z + 2 Thiocarboxy-[sulfur-carrier protein] <=> Molybdopterin + 2 Sulfur-carrier protein (R09395, EC 2.8.1.12). Catalysed by molybdopterin synthase catalytic subunit: BKM78_11515.
- Adenylated molybdopterin => Molybdoenzyme molybdenum cofactor. Adenylated molybdopterin + Molybdate <=> Molybdoenzyme molybdenum cofactor + AMP + H2O (R09735, EC 2.10.1.1). Catalysed by molybdopterin molybdotransferase: BKM78_05005, BKM78_11520.
- Fe-coproporphyrin III => Heme. Fe-coproporphyrin III + 2 S-Adenosyl-L-methionine <=> Heme + 2 CO2 + 2 5'-Deoxyadenosine + 2 L-Methionine (R12002, EC 1.3.98.6). Catalysed by AdoMet-dependent heme synthase: BKM78_08700.
- gamma-L-Glutamyl-L-cysteine => Glutathione. ATP + gamma-L-Glutamyl-L-cysteine + Glycine <=> ADP + Orthophosphate + Glutathione (R00497, EC 6.3.2.3). Catalysed by glutathione synthase: BKM78_06115.
- D-Ribose 5-phosphate + D-Glyceraldehyde 3-phosphate + L-Glutamine => Pyridoxal phosphate. D-Ribose 5-phosphate + D-Glyceraldehyde 3-phosphate + L-Glutamine <=> Pyridoxal phosphate + L-Glutamate + 3 H2O + Orthophosphate (R10089, EC 4.3.3.6). Catalysed by pyridoxal 5'-phosphate synthase pdxS subunit: BKM78_10475; pyridoxal 5'-phosphate synthase pdxT subunit: BKM78_10480.
- Chorismate => 4-Amino-4-deoxychorismate. Chorismate + L-Glutamine <=> 4-Amino-4-deoxychorismate + L-Glutamate (R01716, EC 2.6.1.85). Catalysed by para-aminobenzoate synthetase component II: BKM78_09280; para-aminobenzoate synthetase / 4-amino-4-deoxychorismate lyase: BKM78_13425.
- 4-Amino-4-deoxychorismate => 4-Aminobenzoate. 4-Amino-4-deoxychorismate <=> 4-Aminobenzoate + Pyruvate (R05553, EC 4.1.3.38). Catalysed by 4-amino-4-deoxychorismate lyase: BKM78_11350; para-aminobenzoate synthetase / 4-amino-4-deoxychorismate lyase: BKM78_13425.
- Phylloquinone => Phylloquinol. Phylloquinone + NADH + H+ <=> Phylloquinol + NAD+ (R03816, EC 1.6.5.2). Catalysed by NAD(P)H dehydrogenase (quinone): BKM78_13865.
- Heme => Heme O. Heme + H2O + trans,trans-Farnesyl diphosphate <=> Heme O + Diphosphate (R07411, EC 2.5.1.141). Catalysed by heme o synthase: BKM78_13225.
- Heme O => Heme A. Heme O + H2O + 2 Acceptor <=> Heme A + 2 Reduced acceptor (R07412, EC 1.17.99.9). Catalysed by heme a synthase: BKM78_13255.
- GTP => 7,8-Dihydroneopterin 3'-triphosphate. GTP + H2O <=> 7,8-Dihydroneopterin 3'-triphosphate + Formate (R00424, EC 3.5.4.16). Catalysed by GTP cyclohydrolase IA: BKM78_10820.
- 4-Methyl-5-(2-phosphooxyethyl)thiazole + 4-Amino-5-hydroxymethyl-2-methylpyrimidine diphosphate => Thiamin monophosphate. 4-Amino-5-hydroxymethyl-2-methylpyrimidine diphosphate + 4-Methyl-5-(2-phosphooxyethyl)thiazole <=> Diphosphate + Thiamin monophosphate (R03223, EC 2.5.1.3). Catalysed by thiamine-phosphate pyrophosphorylase: BKM78_06040, BKM78_12825.
- Menaquinone => Menaquinol. Menaquinone + H+ + NADH <=> Menaquinol + NAD+ (R02964, EC 1.6.5.2). Catalysed by NAD(P)H dehydrogenase (quinone): BKM78_13865.
- NAD+ => NADP+. ATP + NAD+ <=> ADP + NADP+ (R00104, EC 2.7.1.23). Catalysed by NAD+ kinase: BKM78_02440.
- Dihydrofolate <=> Folate. Dihydrofolate + NAD+ <=> Folate + NADH + H+ (R02235, EC 1.5.1.3). Catalysed by dihydrofolate reductase: BKM78_03725.
- Folate => Tetrahydrofolate. Tetrahydrofolate + 2 NAD+ <=> Folate + 2 NADH + 2 H+ (R00937, EC 1.5.1.3). Catalysed by dihydrofolate reductase: BKM78_03725.
- Tetrahydrofolate <=> THF-L-glutamate. ATP + Tetrahydrofolate + L-Glutamate <=> ADP + Orthophosphate + THF-L-glutamate (R00942, EC 6.3.2.17). Catalysed by dihydrofolate synthase / folylpolyglutamate synthase: BKM78_03335.
- Folate => Tetrahydrofolate. Tetrahydrofolate + 2 NADP+ <=> Folate + 2 NADPH + 2 H+ (R00940, EC 1.5.1.3). Catalysed by dihydrofolate reductase: BKM78_03725.
- Dihydrofolate <=> Folate. Dihydrofolate + NADP+ <=> Folate + NADPH + H+ (R02236, EC 1.5.1.3). Catalysed by dihydrofolate reductase: BKM78_03725.
- Thiamine => 5-(2-Hydroxyethyl)-4-methylthiazole + 4-Amino-5-hydroxymethyl-2-methylpyrimidine. Thiamine + H2O <=> 4-Amino-5-hydroxymethyl-2-methylpyrimidine + 5-(2-Hydroxyethyl)-4-methylthiazole + H+ (R02133, EC 3.5.99.2). Catalysed by thiaminase (transcriptional activator TenA): BKM78_06050.
- 4-Amino-5-hydroxymethyl-2-methylpyrimidine => 4-Amino-2-methyl-5-(phosphooxymethyl)pyrimidine. ATP + 4-Amino-5-hydroxymethyl-2-methylpyrimidine <=> ADP + 4-Amino-2-methyl-5-(phosphooxymethyl)pyrimidine (R03471, EC 2.7.1.49). Catalysed by hydroxymethylpyrimidine/phosphomethylpyrimidine kinase: BKM78_06045.
- 5-(2-Hydroxyethyl)-4-methylthiazole => 4-Methyl-5-(2-phosphooxyethyl)thiazole. ATP + 5-(2-Hydroxyethyl)-4-methylthiazole <=> ADP + 4-Methyl-5-(2-phosphooxyethyl)thiazole (R04448, EC 2.7.1.50). Catalysed by hydroxyethylthiazole kinase: BKM78_06035.
- Enzyme N6-(dihydrolipoyl)lysine <=> Enzyme N6-(lipoyl)lysine. Enzyme N6-(dihydrolipoyl)lysine + NAD+ <=> Enzyme N6-(lipoyl)lysine + NADH + H+ (R07618, EC 1.8.1.4). Catalysed by dihydrolipoyl dehydrogenase: BKM78_00575, BKM78_05445, BKM78_12595.
- Pyridoxal <=> Pyridoxal phosphate. ATP + Pyridoxal <=> ADP + Pyridoxal phosphate (R00174, EC 2.7.1.35). Catalysed by pyridoxine kinase: BKM78_00585.
- L-Methionine => S-Adenosyl-L-methionine. Orthophosphate + Diphosphate + S-Adenosyl-L-methionine <=> ATP + L-Methionine + H2O (R00177, EC 2.5.1.6). Catalysed by S-adenosylmethionine synthetase: BKM78_00845.
- Nicotinamide => Nicotinate. Nicotinamide + H2O <=> Nicotinate + Ammonia (R01268, EC 3.5.1.19). Catalysed by nicotinamidase/pyrazinamidase: BKM78_04505.
- Nicotinate => Nicotinate D-ribonucleotide. Nicotinate D-ribonucleotide + Diphosphate + ADP + Orthophosphate <=> Nicotinate + 5-Phospho-alpha-D-ribose 1-diphosphate + ATP + H2O + H+ (R01724, EC 6.3.4.21). Catalysed by nicotinate phosphoribosyltransferase: BKM78_03765.
- Cob(I)alamin => Cobamide coenzyme. ATP + Cob(I)alamin <=> Triphosphate + Cobamide coenzyme (R01492, EC 2.5.1.154, 2.5.1.17). Catalysed by cob(I)alamin adenosyltransferase: BKM78_01325; ethanolamine utilization cobalamin adenosyltransferase: BKM78_13765; cob(I)alamin adenosyltransferase: BKM78_01650, BKM78_05695.
- Pyridoxine <=> Pyridoxine phosphate. ATP + Pyridoxine <=> ADP + Pyridoxine phosphate (R01909, EC 2.7.1.35). Catalysed by pyridoxine kinase: BKM78_00585.
- L-Cysteine => [Enzyme]-S-sulfanylcysteine. [Enzyme]-cysteine + L-Cysteine <=> [Enzyme]-S-sulfanylcysteine + L-Alanine (R07460, EC 2.8.1.7). Catalysed by cysteine desulfurase: BKM78_01230, BKM78_02025.
- Reduced FMN => Dimethylbenzimidazole. Reduced FMN + Oxygen <=> Dimethylbenzimidazole + D-Erythrose 4-phosphate + H2O (R09083, EC 1.13.11.79). Catalysed by 5,6-dimethylbenzimidazole synthase: BKM78_01665.
- Octanoic acid => [Lipoyl-carrier protein E2]-N6-octanoyl-L-lysine. ATP + Octanoic acid + Lipoyl-carrier protein E2 <=> [Lipoyl-carrier protein E2]-N6-octanoyl-L-lysine + AMP + Diphosphate (R12429, EC 6.3.1.20). Catalysed by lipoate---protein ligase: BKM78_05575.
- 7,8-Dihydrobiopterin => Tetrahydrobiopterin. Tetrahydrobiopterin + NADP+ <=> 7,8-Dihydrobiopterin + NADPH + H+ (R11765, EC 1.5.1.3). Catalysed by dihydrofolate reductase: BKM78_03725.
- THF-polyglutamate <=> THF-polyglutamate. ATP + THF-polyglutamate(n) + L-Glutamate <=> ADP + Orthophosphate + THF-polyglutamate(n+1) (R04241, EC 6.3.2.17). Catalysed by dihydrofolate synthase / folylpolyglutamate synthase: BKM78_03335.

Modules complete in this genome
- Riboflavin biosynthesis, plants and bacteria, GTP => riboflavin/FMN/FAD (M00125)
- Adenine ribonucleotide biosynthesis, IMP => ADP,ATP (M00049)
- Pyrimidine ribonucleotide biosynthesis, UMP => UDP/UTP,CDP/CTP (M00052)
- NAD biosynthesis, aspartate => quinolinate => NAD (M00115)
- Coenzyme A biosynthesis, pantothenate => CoA (M00120)
- Siroheme biosynthesis, glutamyl-tRNA => siroheme (M00846)
- Lipoic acid biosynthesis, plants and bacteria, octanoyl-ACP => dihydrolipoyl-E2/H (M00881)
- Pyridoxal phosphate biosynthesis, R5P + glyceraldehyde-3P + glutamine => pyridoxal-P (M00916)
